# Cardiolipin Biosynthesis CL(i-13:0/i-18:0/20:0/i-22:0) (SMP0523246)

Organism: Mus musculus
Category: Metabolite Pathway / Metabolic

## Reactions among these elements
1. Dihydroxyacetone phosphate + NADH => Glycerol 3-phosphate + NAD; catalysed by Glycerol-3-phosphate dehydrogenase [NAD(+)], cytoplasmic (Gpd1)
2. Isotridecanoyl-CoA + Glycerol 3-phosphate => Coenzyme A + LysoPA(i-13:0/0:0); catalysed by Glycerol-3-phosphate acyltransferase
3. LysoPA(i-13:0/0:0) + Isooctadecanoyl-CoA => PA(i-13:0/i-18:0) + Coenzyme A; catalysed by 1-Acyl-sn-glycerol-3-phosphate acyltransferase epsilon
4. Cytidine triphosphate + PA(i-13:0/i-18:0) => Pyrophosphate + CDP-DG(i-13:0/i-18:0); catalysed by Phosphatidate cytidylyltransferase 2
5. CDP-DG(i-13:0/i-18:0) + Glycerol 3-phosphate => PGP(i-13:0/i-18:0) + Cytidine monophosphate; catalysed by CDP-diacylglycerol--glycerol-3-phosphate 3-phosphatidyltransferase, mitochondrial

## Proteins
Glycerol-3-phosphate dehydrogenase [NAD(+)], cytoplasmic (Gpd1, P13707); Glycerol-3-phosphate dehydrogenase [NAD(+)], cytoplasmic (Gpd1, Q5DTS5); 1-Acyl-sn-glycerol-3-phosphate acyltransferase epsilon (Agpat5, Q9D1E8); 1-acyl-sn-glycerol-3-phosphate acyltransferase epsilon (Agpat5, Q8CGN6); Phosphatidate cytidylyltransferase 2 (Cds2, Q99L43); Phosphatidate cytidylyltransferase 2 (Cds2, Q6NSU1); CDP-diacylglycerol--glycerol-3-phosphate 3-phosphatidyltransferase, mitochondrial (Pgs1, Q8BHF7); CDP-diacylglycerol--glycerol-3-phosphate 3-phosphatidyltransferase, mitochondrial (Pgs1, Q8R4R7); Phosphatidylglycerophosphatase and protein-tyrosine phosphatase 1 (Ptpmt1, Q66GT5); Phosphatidylglycerophosphatase and protein-tyrosine phosphatase 1 (Ptpmt1, Q9D622); Glycerol-3-phosphate acyltransferase; Cardiolipin synthase

## Genes in the diagram
Gpam, Crls1

## Metabolites
CDP-DG(i-13:0/i-18:0); Coenzyme A; Cytidine monophosphate; Cytidine triphosphate; Dihydroxyacetone phosphate; Glycerol 3-phosphate; Hydrogen Ion; Isooctadecanoyl-CoA; Isotridecanoyl-CoA; LysoPA(i-13:0/0:0); NAD; NADH; PA(i-13:0/i-18:0); PG(16:0/16:0); PGP(i-13:0/i-18:0); Phosphate; Pyrophosphate; Water

## Description
Cardiolipin (CL) is an important component of the inner mitochondrial membrane where it constitutes about 20% of the total lipid composition. It is essential for the optimal function of numerous enzymes that are involved in mitochondrial energy metabolism (Wikipedia). Cardiolipin biosynthesis occurs mainly in the mitochondria, but there also exists an alternative synthesis route for CDP-diacylglycerol that takes place in the endoplasmic reticulum. This second route may supplement this pathway. All membrane-localized enzymes are coloured dark green in the image. First, dihydroxyacetone phosphate (or glycerone phosphate) from glycolysis is used by the cytosolic enzyme glycerol-3-phosphate dehydrogenase [NAD(+)] to synthesize sn-glycerol 3-phosphate. Second, the mitochondrial outer membrane enzyme glycerol-3-phosphate acyltransferase esterifies an acyl-group to the sn-1 position of sn-glycerol 3-phosphate to form 1-acyl-sn-glycerol 3-phosphate (lysophosphatidic acid or LPA). Third, the enzyme 1-acyl-sn-glycerol-3-phosphate acyltransferase converts LPA into phosphatidic acid (PA or 1,2-diacyl-sn-glycerol 3-phosphate) by esterifying an acyl-group to the sn-2 position of the glycerol backbone. PA is then transferred to the inner mitochondrial membrane to continue cardiolipin synthesis. Fourth, magnesium-dependent phosphatidate cytidylyltransferase catalyzes the conversion of PA into CDP-diacylglycerol. Fifth, CDP-diacylglycerol--glycerol-3-phosphate 3-phosphatidyltransferase synthesizes phosphatidylglycerophosphate (PGP). Sixth, phosphatidylglycerophosphatase and protein-tyrosine phosphatase dephosphorylates PGP to form phosphatidylglycerol (PG). Last, cardiolipin synthase catalyzes the synthesis of cardiolipin by transferring a phosphatidyl group from a second CDP-diacylglycerol to PG. It requires a divalent metal cation cofactor.

## References
PMID 3027100, PMID 3755721, PMID 3015943, PMID 1721057, PMID 16682971, PMID 16141072